One subsystem of AGORA2 Myroides odoratimimus CCUG 3837, a genome-scale metabolic model of Myroides odoratimimus CCUG 3837, version 2.01: 5 reactions and 6 genes.
Reactions are grouped by the subsystem they have in other AGORA2 strains.

- L-alanine + H+ + Pimeloyl-CoA <-> 8-Amino-7-oxononanoate + CO2 + CoA in the cytoplasm. 8-amino-7-oxononanoate synthase (EC 2.3.1.47), encoded by HMPREF9711_RS05040.
- 8-Amino-7-oxononanoate + S-Adenosyl-L-methionine <-> S-Adenosyl-4-methylthio-2-oxobutanoate + 7,8-Diaminononanoate in the cytoplasm. adenosylmethionine-8-amino-7-oxononanoate transaminase (EC 2.6.1.62), encoded by HMPREF9711_RS05030.
- ATP + CO2 + 7,8-Diaminononanoate -> ADP + Dethiobiotin + 3 H+ + phosphate in the cytoplasm. dethiobiotin synthase (EC 6.3.3.3), encoded by HMPREF9711_RS05035.
- S-Adenosyl-L-methionine + Dethiobiotin + Sulfur -> Biotin + 5-Deoxyadenosine + H+ + L-methionine in the cytoplasm. Biotin synthase (EC 2.8.1.6), encoded by HMPREF9711_RS00270.
- Holocarboxylase (biotin covalent bound to Lys residue of apoC) + ATP + Bicarbonate -> ADP + Carboxybiotin-carboxyl-carrier protein + H+ + phosphate in the cytoplasm. biotin-carboxyl-carrier-protein:carbon-dioxide ligase (ADP-forming), encoded by HMPREF9711_RS09585 and unknown gene and HMPREF9711_RS09580 and unknown gene.

Subsystem: Biotin metabolism